reduced_model_S7 (LewisLabUCSD/iCHO3K): FATTY ACID METABOLISM (part 7 of 7)
Organism: an organism or community that the file does not name
1270 reactions and 128 genes.

- CoA + 3-oxo-13cis-docosenoyl-coa => acetyl-coa + 11z-eicosenoyl coenzyme a in the peroxisome. Acetyl Coenzyme A C-Acyltransferase, encoded by LOC100754813.
- o2 + 11z-eicosenoyl coenzyme a => hydrogen peroxide + trans,cis-2,11-eicosadienoyl-coa in the peroxisome. Acyl Coenzyme A Oxidase, encoded by Acox3 or Acox1.
- h2o + trans,cis-2,11-eicosadienoyl-coa <=> 3(s)-hydroxy-11-cis-eicosenoyl-coa in the peroxisome. 3-hydroxyacyl-CoA dehydratase (n-9,C20:1), encoded by Hsd17b4 or Ehhadh.
- NAD+ + 3(s)-hydroxy-11-cis-eicosenoyl-coa => H+ + NADH + (11Z)-3-oxoicosa-11-enoyl-CoA in the peroxisome. 3-hydroxyacyl-CoA dehydrogenase (n-9,C20:1), encoded by Hsd17b4 or Ehhadh.
- CoA + (11Z)-3-oxoicosa-11-enoyl-CoA => acetyl-coa + 9-octadecenoyl coenzyme a in the peroxisome. acetyl-CoA C-acyltransferase (n-9,C20:1), encoded by LOC100754813 or LOC100753943.
- h2o + 9-octadecenoyl coenzyme a => H+ + CoA + octadecenoate (n-c18:1); cis-9-octadecenoate in the peroxisome. peroxisomal acyl-CoA thioesterase (C18:1), encoded by Them5 or LOC100773433.
- CoA + atp c10h12n5o13p3 + octadecenoate (n-c18:1); cis-9-octadecenoate => diphosphate + amp c10h12n5o7p + 9-octadecenoyl coenzyme a in the peroxisome. fatty-acid--CoA ligase (n-C18:1), encoded by Acsl1 or Acsl3 or Acsl4 or Acsl5 or Acsl6 or Acsbg1 or Acsbg2 or LOC100773414.
- o2 + 13z-eicosenoyl coenzyme a => hydrogen peroxide + trans,cis-2,13-eicosadienoyl coenzyme a in the peroxisome. Acyl Coenzyme A Oxidase, encoded by Acox3 or Acox1.
- h2o + trans,cis-2,13-eicosadienoyl coenzyme a => 3(s)-hydroxy-13-cis-eicosenoyl coenzyme a in the peroxisome. Enoyl Coenzyme A Hydratase, encoded by Ehhadh.
- NAD+ + 3(s)-hydroxy-13-cis-eicosenoyl coenzyme a => H+ + NADH + (13Z)-3-oxoicosenoyl-CoA(4-) in the peroxisome. 3-Hydroxyacyl Coenzyme A Dehydrogenase, encoded by Hsd17b4 or Ehhadh.
- CoA + (13Z)-3-oxoicosenoyl-CoA(4-) => acetyl-coa + cis-vaccenoyl CoA in the peroxisome. Acetyl Coenzyme A C-Acyltransferase, encoded by LOC100754813.
- 6 h2o + 6 CoA + 6 NAD+ + 5 FAD + 9e-tetradecenoyl coenzyme a => 7 acetyl-coa + 6 H+ + 6 NADH + 5 FADH2 in the mitochondrion. Enoyl Coenzyme A Hydratase, encoded by Hsd17b10 or Acadvl or Acadl or Acadm or Echs1 or Hadhb or Acaa2 or Acad9.
- 8 h2o + 8 CoA + 8 NAD+ + 7 FAD + 13z-octadecenoyl coenzyme a => 9 acetyl-coa + 8 H+ + 8 NADH + 7 FADH2 in the mitochondrion. Enoyl Coenzyme A Hydratase, encoded by Hsd17b10 or Acadvl or Acadl or Acadm or Echs1 or Hadhb or Acaa2 or Acad9.
- 8 h2o + 8 CoA + 8 NAD+ + 7 FAD + 9e-octadecenoic acid => 9 acetyl-coa + 8 H+ + 8 NADH + 7 FADH2 in the mitochondrion. Enoyl Coenzyme A Hydratase, encoded by Hsd17b10 or Acadvl or Acadl or Acadm or Echs1 or Hadhb or Acaa2 or Acad9.
- 8 h2o + 8 CoA + 8 NAD+ + 7 FAD + (7Z)-octadecenoyl-CoA => 9 acetyl-coa + 8 H+ + 8 NADH + 7 FADH2 in the mitochondrion. Enoyl Coenzyme A Hydratase, encoded by Hsd17b10 or Acadvl or Acadl or Acadm or Echs1 or Hadhb or Acaa2 or Acad9.
- 9 h2o + 9 CoA + 9 NAD+ + 8 FAD + 9z-eicosenoyl coenzyme a => 10 acetyl-coa + 9 H+ + 9 NADH + 8 FADH2 in the mitochondrion. Enoyl Coenzyme A Hydratase, encoded by Hsd17b10 or Acadvl or Acadl or Acadm or Echs1 or Hadhb or Acaa2 or Acad9.
- 9 h2o + 9 CoA + 9 NAD+ + 7 FAD + 8z,11z-eicosadienoyl coenzyme a => 10 acetyl-coa + 9 H+ + 9 NADH + 7 FADH2 in the mitochondrion. Enoyl Coenzyme A Hydratase, encoded by Hsd17b10 or Acadvl or Acadl or Acadm or Echs1 or Hadhb or Acaa2 or Acad9.
- 9 h2o + 9 CoA + 9 NAD+ + 6 FAD + 5z,8z,11z-eicosatrienoyl coenzyme a => 10 acetyl-coa + 9 H+ + 9 NADH + 6 FADH2 in the mitochondrion. Enoyl Coenzyme A Hydratase, encoded by Hsd17b10 or Acadvl or Acadl or Acadm or Echs1 or Hadhb or Acaa2 or Acad9.
- 10 h2o + 10 CoA + 10 NAD+ + 9 FAD + 11z-docosenoyl coenzyme a => 11 acetyl-coa + 10 H+ + 10 NADH + 9 FADH2 in the mitochondrion. Enoyl Coenzyme A Hydratase, encoded by Hsd17b10 or Acadvl or Acadl or Acadm or Echs1 or Hadhb or Acaa2 or Acad9.
- 9 h2o + 9 CoA + 9 NAD+ + 7 FAD + (11z,14z)-icosadienoyl coenzyme a => 10 acetyl-coa + 9 H+ + 9 NADH + 7 FADH2 in the mitochondrion. Enoyl Coenzyme A Hydratase, encoded by Hsd17b10 or Acadvl or Acadl or Acadm or Echs1 or Hadhb or Acaa2 or Acad9.
- 10 h2o + 10 CoA + 10 NAD+ + 8 FAD + 13z,16z-docosadienoyl coenzyme a => 11 acetyl-coa + 10 H+ + 10 NADH + 8 FADH2 in the mitochondrion. Enoyl Coenzyme A Hydratase, encoded by Hsd17b10 or Acadvl or Acadl or Acadm or Echs1 or Hadhb or Acaa2 or Acad9.
- 10 h2o + 10 CoA + 10 NAD+ + 7 FAD + 10z,13z,16z-docosatrienoyl coenzyme a => 11 acetyl-coa + 10 H+ + 10 NADH + 7 FADH2 in the mitochondrion. Enoyl Coenzyme A Hydratase, encoded by Hsd17b10 or Acadvl or Acadl or Acadm or Echs1 or Hadhb or Acaa2 or Acad9.
- 9 h2o + 9 CoA + 9 NAD+ + 6 FAD + 11z,14z,17z-eicosatrienoyl coenzyme a => 10 acetyl-coa + 9 H+ + 9 NADH + 6 FADH2 in the mitochondrion. Enoyl Coenzyme A Hydratase, encoded by Hsd17b10 or Acadvl or Acadl or Acadm or Echs1 or Hadhb or Acaa2 or Acad9.
- 10 h2o + 10 CoA + 10 NAD+ + 7 FAD + 13z,16z,19z-docosatrienoyl coenzyme a => 11 acetyl-coa + 10 H+ + 10 NADH + 7 FADH2 in the mitochondrion. Enoyl Coenzyme A Hydratase, encoded by Hsd17b10 or Acadvl or Acadl or Acadm or Echs1 or Hadhb or Acaa2 or Acad9.
- 10 h2o + 10 CoA + 10 NAD+ + 6 FAD + 10z,13z,16z,19z-docosatetraenoyl coenzyme a => 11 acetyl-coa + 10 H+ + 10 NADH + 6 FADH2 in the mitochondrion. Enoyl Coenzyme A Hydratase, encoded by Hsd17b10 or Acadvl or Acadl or Acadm or Echs1 or Hadhb or Acaa2 or Acad9.
- h2o + Diacylglycerol => H+ + rtotal c + monoacylglycerol 2 in the extracellular space. lipase, extracellular, encoded by Lipe.
- h2o + monoacylglycerol 2 => H+ + glycerol + r total 2 position in the extracellular space. Acylglycerol Lipase, extracellular, encoded by Lipe.
- CoA + atp c10h12n5o13p3 + octadecenoate (n-c18:1) => amp c10h12n5o7p + diphosphate + 9-octadecenoyl-coa; cis-9-octadecenoyl-coa in the endoplasmic reticulum. EC:6.2.1.3, encoded by LOC100773414 or Slc27a6 or Slc27a3 or Slc27a4 or Acsl1 or Slc27a2 or Acsl3.
- H+ + 9-octadecenoyl-coa; cis-9-octadecenoyl-coa + malonyl-coa => co2 + CoA + (11Z)-3-oxoicosa-11-enoyl-CoA in the endoplasmic reticulum. fatty-acyl-CoA elongase (n-C20:1CoA), encoded by Elovl5 or LOC100763438.
- H+ + NADPH + (11Z)-3-oxoicosa-11-enoyl-CoA <=> NADP+ + 3(s)-hydroxy-11-cis-eicosenoyl-coa in the endoplasmic reticulum. Hydroxysteroid 17-Beta Dehydrogenase 2 (n-C20:1CoA), no gene assigned.
- 3(s)-hydroxy-11-cis-eicosenoyl-coa <=> h2o + trans,cis-2,11-eicosadienoyl-coa in the endoplasmic reticulum. Hydroxy-Acyl-CoA Dehydrogenase (n-C20:1CoA), encoded by Ehhadh.
- H+ + NADPH + trans,cis-2,11-eicosadienoyl-coa <=> NADP+ + cis-13-eicosenoyl-coa in the endoplasmic reticulum. Trans-2,3-Enoyl-CoA Reductase (n-C20:1CoA), encoded by Tecr or Tecrl.
- H+ + malonyl-coa + cis-13-eicosenoyl-coa => co2 + CoA + 3-oxo-13cis-docosenoyl-coa in the endoplasmic reticulum. fatty-acyl-CoA elongase (n-C22:1CoA), encoded by Elovl1 or Elovl7 or Elovl5 or Elovl4 or Elovl3 or Elovl2 or LOC100763438.
- propionyl-carnitine [cytosol] => propionyl-carnitine [mitochondrion]. transport into the mitochondria from cytosol (carnitine), encoded by Slc25a20.
- CoA + propionyl-carnitine => propanoyl-coa + l-carnitine in the mitochondrion. carnitine O-aceyltransferase, mitochondrial, encoded by Crat.
- o2 + 2-oxoglutarate + phytanoyl-coa(4-) => co2 + succinate + 2-hydroxyphytanoyl-coa in the peroxisome. Phytanoyl-CoA dioxygenase, peroxisomal (EC 1.14.11.18), encoded by Phyh.
- 2-hydroxyphytanoyl-coa => formyl-coa(4-) + pristanal c in the peroxisome. 2-Hydroxyphytanoyl Coenzyme A Lyase (EC 4.1.2), encoded by Hacl1.
- h2o + NAD+ + pristanal c <=> 2 H+ + NADH + pristanic acid in the peroxisome. aldehyde dehydrogenase (pristanal, NAD), no gene assigned.
- h2o + docosanoyl coenzyme a <=> CoA + H+ + behenate, docosanoate in the mitochondrion. RE0578, encoded by LOC100772859 or Acot7.
- 25(s)-trihydroxycoprostanoyl coenzyme a <=> (25r)-3alpha,7alpha,12alpha-trihydroxy-5beta-cholestan-26-oyl coenzyme a in the mitochondrion. Alpha-Methylacyl Coenzyme A Racemase, encoded by LOC100758278.
- 25(s)-trihydroxycoprostanoyl coenzyme a <=> 3alpha,7alpha,12alpha-trihydroxy-5beta-cholestanoyl-coa in the peroxisome. Alpha-Methylacyl Coenzyme A Racemase, encoded by LOC100758278.
- h2o + (2E,8Z,11Z,14Z)-icosatetraenoyl-CoA(4-) <=> 3(s)-hydroxy-dihomo-gama-linolenoyl coenzyme a in the peroxisome. 3-hydroxyacyl-CoA dehydratase (n-6,C20:3), encoded by Ehhadh.
- NAD+ + 3(s)-hydroxy-dihomo-gama-linolenoyl coenzyme a => H+ + NADH + 3-oxo-dihomo-gama-linolenoyl-coa in the peroxisome. 3-hydroxyacyl-CoA dehydrogenase (n-6,C20:3), encoded by Hsd17b4 or Ehhadh.
- CoA + 3-oxo-dihomo-gama-linolenoyl-coa => acetyl-coa + gamma-linolenoyl-coa in the peroxisome. acetyl-CoA C-acyltransferase (n-6,C20:3), encoded by LOC100754813 or LOC100753943 or Scp2.
- o2 + gamma-linolenoyl-coa => hydrogen peroxide + (2Z,6Z,9Z,12Z)-octadecatetraenoyl-CoA in the peroxisome. acyl-CoA oxidase (n-6,C18:3), encoded by Acox1.
- h2o + gamma-linolenoyl-coa => H+ + CoA + gamma-linolenate in the peroxisome. peroxisomal acyl-CoA thioesterase (C18:31), encoded by Them5 or LOC100773433.
- CoA + atp c10h12n5o13p3 + gamma-linolenate => diphosphate + amp c10h12n5o7p + gamma-linolenoyl-coa in the peroxisome. fatty-acid--CoA ligase (n-C18:31), encoded by Acsl1 or Acsl3 or Acsl4 or Acsl5 or Acsl6 or Acsbg1 or Acsbg2 or LOC100773414.
- h2o + trans-2-cis-8-tetradecadienoyl coenzyme a <=> (3s)-3-hydroxy-cis-8-tetradecenoyl coenzyme a in the mitochondrion. Enoyl Coenzyme A Hydratase, encoded by Echs1 or Hadha or Ehhadh.
- NAD+ + (3s)-3-hydroxy-cis-8-tetradecenoyl coenzyme a <=> H+ + NADH + 3-oxo-cis-8-tetradecenoyl coenzyme a in the mitochondrion. 3-Hydroxyacyl Coenzyme A Dehydrogenase, encoded by Hadha or Ehhadh or Hadh or Hsd17b10 or Hadhb.
- CoA + atp c10h12n5o13p3 + alpha-linolenic acid, c18:3, n-3 <=> amp c10h12n5o7p + diphosphate + (9Z,12Z,15Z-Octadecatrienoyl) coenzyme A in the endoplasmic reticulum. Long-Chain-Fatty-Acid- Coenzyme A Ligase, encoded by Slc27a2 or Acsl3.
- CoA + 5,8,11,14,17-eicosapentenoic acid + atp c10h12n5o13p3 <=> amp c10h12n5o7p + timnodonyl coenzyme a + diphosphate in the endoplasmic reticulum. Long-Chain-Fatty-Acid- Coenzyme A Ligase, encoded by Acsl3.
- H+ + timnodonyl coenzyme a + malonyl-coa => co2 + CoA + 3-oxo-docosa-7,10,13,16,19-all-cis-pentaenoyl-coa in the endoplasmic reticulum. fatty-acyl-CoA elongase (n-C22:5CoA), encoded by Elovl5 or Elovl2.
- H+ + NADPH + 3-oxo-docosa-7,10,13,16,19-all-cis-pentaenoyl-coa <=> NADP+ + 3(s)-hydroxy-docosa-7,10,13,16,19-all-cis-pentaenoyl-coa in the endoplasmic reticulum. Hydroxysteroid 17-Beta Dehydrogenase 2 (n-C22:5CoA), encoded by Hsd17b12.
- 3(s)-hydroxy-docosa-7,10,13,16,19-all-cis-pentaenoyl-coa <=> h2o + 2-trans-7,10,13,16,19-all-cis-docosahexaenoyl-coa in the endoplasmic reticulum. Hydroxy-Acyl-CoA Dehydrogenase (n-C22:5CoA), encoded by Hacd3 or Hacd2 or Hacd1 or Hacd4.
- o2 + 25(s)-trihydroxycoprostanoyl coenzyme a => hydrogen peroxide + 3alpha,7alpha,12alpha-trihydroxy-5beta-cholest-24-enoyl coenzyme a in the mitochondrion. Acyl Coenzyme A Oxidase, encoded by Acox1.
- o2 + 25(s)-trihydroxycoprostanoyl coenzyme a => hydrogen peroxide + 3alpha,7alpha,12alpha-trihydroxy-5beta-cholest-24-enoyl-coa in the peroxisome. Acyl Coenzyme A Oxidase, encoded by Acox3 or Acox1.
- CoA + atp c10h12n5o13p3 + hexadecanoate (n-c16:0) => amp c10h12n5o7p + diphosphate + palmitoyl-coa (n-c16:0coa) in the endoplasmic reticulum. Palmitate:CoA ligase (AMP-forming) Fatty acid metabolism EC:6.2.1.3, encoded by Acsl4 or Acsl3 or Acsbg2 or Slc27a2 or Acsl1 or Acsl6 or Acsl5.
- H+ + palmitoyl-coa (n-c16:0coa) + malonyl-coa => co2 + CoA + 3-oxooctadecanoyl-coa(4-) in the endoplasmic reticulum. fatty-acyl-CoA elongase (n-C18:0CoA) (EC 2.3.1.199), encoded by Elovl1 or Elovl7 or Elovl3 or Elovl4.
- H+ + NADPH + 3-oxooctadecanoyl-coa(4-) <=> NADP+ + 3-hydroxyoctadecanoyl-coa(4-) in the endoplasmic reticulum. Hydroxysteroid 17-Beta Dehydrogenase 2 (n-C18:0CoA) (EC 1.1.1.211, 1.1.1.330), encoded by Hsd17b2 or Hsd17b12.
- 3-hydroxyoctadecanoyl-coa(4-) <=> h2o + trans-octadec-2-enoyl-coa in the endoplasmic reticulum. Hydroxy-Acyl-CoA Dehydrogenase (n-C18:0CoA), encoded by Hacd2 or Hacd1.
- CoA + octanoyl carnitine => l-carnitine + octanoyl-coa (n-c8:0coa) in the mitochondrion. Octanoyl-CoA:L-carnitine O-octanoyltransferase EC:2.3.1.137, encoded by Crat or Cpt2.
- h2o + leukotriene c4 er <=> l-glutamate(1-) + leukotriene d4 er in the cytosol. (5-Glutamyl)-peptide:amino-acid 5-glutamyltransferase Arachidonic acid metabolism EC:2.3.2.2 (EC 3.4.19.14), encoded by Ggt5 or Ggt1.
- NAD+ + (s)-3-hydroxydecanoyl-coa => H+ + NADH + 3-oxodecanoyl-coa in the mitochondrion. 3-hydroxyacyl-CoA dehydrogenase (n-C10:0), encoded by Hadha or Ehhadh or Hadh or Hsd17b10 or Hadhb.
- CoA + 3-oxodecanoyl-coa => acetyl-coa + octanoyl-coa (n-c8:0coa) in the mitochondrion. acetyl-CoA C-acyltransferase (n-C10:0), encoded by Acaa2 or Hadhb or Scp2.
- CoA + atp c10h12n5o13p3 + hexadecenoate (n-c16:1) => amp c10h12n5o7p + diphosphate + trans-hexadec-2-enoyl-coa in the endoplasmic reticulum. EC:6.2.1.3, encoded by Acsl4 or Acsl3 or Acsbg2 or Slc27a2 or Acsl1 or Acsl6 or Acsl5.
- 8 H+ + CoA + stearidonic acid c18:4, n-3 + atp c10h12n5o13p3 => amp c10h12n5o7p + diphosphate + stearoyl-coa (n-c18:0coa) in the endoplasmic reticulum. Long-Chain-Fatty-Acid---Coa Ligase, encoded by Slc27a1 or Slc27a4 or Acsl4 or Acsl3 or Acsbg2 or Slc27a2 or Acsl1 or Acsl6 or Acsl5 or Acsbg1 or Slc27a3.
- CoA + atp c10h12n5o13p3 + octadecenoate (n-c18:1) => amp c10h12n5o7p + diphosphate + octadecenoyl-coa (n-c18:1coa) in the endoplasmic reticulum. EC:6.2.1.3, encoded by Acsl4 or Acsl3 or Acsbg2 or Slc27a2 or Acsl1 or Acsl6 or Acsl5.
- H+ + octadecenoyl-coa (n-c18:1coa) + malonyl-coa => co2 + CoA + (11Z)-3-oxoicosa-11-enoyl-CoA in the endoplasmic reticulum. RE3224, encoded by LOC100763438 or Elovl5.
- CoA + atp c10h12n5o13p3 + Linoleic Acid => amp c10h12n5o7p + diphosphate + linoleic coenzyme a in the endoplasmic reticulum. EC:6.2.1.3, encoded by Acsl4 or Acsl3 or Acsbg2 or Slc27a2 or Acsl1 or Acsl6 or Acsl5.
- H+ + linoleic coenzyme a + malonyl-coa => co2 + CoA + 3-oxoeicosa-cis,cis-11,14-dienoyl coenzyme a in the endoplasmic reticulum. RE3161R, encoded by Elovl1 or Elovl2 or Elovl3 or Elovl4 or Elovl5 or LOC100763438 or Elovl7.
- H+ + NADPH + 3-oxoeicosa-cis,cis-11,14-dienoyl coenzyme a <=> NADP+ + (3s)-hydroxy-eicosa-cis,cis-11,14-dienoyl coenzyme a in the endoplasmic reticulum. RE3162R, encoded by Tecr.
- (3s)-hydroxy-eicosa-cis,cis-11,14-dienoyl coenzyme a <=> h2o + trans,cis,cis-2,11,14-eicosatrienoyl coenzyme a in the endoplasmic reticulum. RE3163R, encoded by Ehhadh.
- CoA + atp c10h12n5o13p3 + alpha-linolenic acid, c18:3, n-3 => amp c10h12n5o7p + diphosphate + gamma-linolenoyl-coa in the endoplasmic reticulum. EC:6.2.1.3, encoded by Acsl4 or Acsl3 or Acsbg2 or Slc27a2 or Acsl1 or Acsl6 or Acsl5.
- H+ + gamma-linolenoyl-coa + malonyl-coa => co2 + CoA + 3-oxo-dihomo-gama-linolenoyl-coa in the endoplasmic reticulum. fatty-acyl-CoA elongase (n-C20:31CoA), encoded by Elovl7 or Elovl5.
- H+ + NADPH + 3-oxo-dihomo-gama-linolenoyl-coa <=> NADP+ + 3(s)-hydroxy-dihomo-gama-linolenoyl coenzyme a in the endoplasmic reticulum. Hydroxysteroid 17-Beta Dehydrogenase 2 (n-C20:31CoA), encoded by Hsd17b12.
- 3(s)-hydroxy-dihomo-gama-linolenoyl coenzyme a <=> h2o + (2E,8Z,11Z,14Z)-icosatetraenoyl-CoA(4-) in the endoplasmic reticulum. Hydroxy-Acyl-CoA Dehydrogenase (n-C20:31CoA), encoded by Hacd3 or Hacd2 or Hacd1 or Hacd4.
- CoA + atp c10h12n5o13p3 + gamma-linolenic acid => amp c10h12n5o7p + diphosphate + gamma-linolenoyl-coa in the endoplasmic reticulum. EC:6.2.1.3, encoded by Acsl4 or Acsl3 or Acsbg2 or Slc27a2 or Acsl1 or Acsl6 or Acsl5.
- CoA + atp c10h12n5o13p3 + arachidonic acid => amp c10h12n5o7p + diphosphate + c20:4-coa in the endoplasmic reticulum. EC:6.2.1.3 (EC 6.2.1.15), encoded by Acsl4 or Acsl3 or Acsbg2 or Slc27a2 or Acsl1 or Acsl6 or Acsl5.
- H+ + c20:4-coa + malonyl-coa => co2 + CoA + 3-oxo-cis-15-tetracosaenoyl-coa in the endoplasmic reticulum. fatty-acyl-CoA elongase (n-C22:4CoA), encoded by Elovl5 or Elovl2.
- H+ + c20:4-coa + malonyl-coa => co2 + CoA + (7Z,10Z,13Z,16Z)-3-oxodocosatetraenoyl-CoA(4-) in the endoplasmic reticulum. RE3151R, encoded by Elovl1 or Elovl2 or Elovl3 or Elovl4 or Elovl5 or LOC100763438 or Elovl7.
- H+ + NADPH + (7Z,10Z,13Z,16Z)-3-oxodocosatetraenoyl-CoA(4-) <=> NADP+ + 3(s)-hydroxy-docosa-7,10,13,16-all-cis-tetraenoyl-coa in the endoplasmic reticulum. RE3152R, encoded by Tecr.
- CoA + atp c10h12n5o13p3 + hexadecenoate (n-c16:1) => amp c10h12n5o7p + diphosphate + hexadec-2-enoyl-CoA in the endoplasmic reticulum. EC:6.2.1.3, encoded by Acsl4 or Acsl3 or Acsbg2 or Slc27a2 or Acsl1 or Acsl6 or Acsl5.
- H+ + hexadec-2-enoyl-CoA + malonyl-coa => co2 + CoA + 3-oxo-(9Z)-octadecenoyl-CoA in the endoplasmic reticulum. fatty-acyl-CoA elongase (n-C18:1CoA), encoded by LOC100763438 or Elovl5.
- H+ + NADPH + 3-oxo-(9Z)-octadecenoyl-CoA <=> NADP+ + (S)-3-hyroxy-(9Z)-octadecenoyl-CoA in the endoplasmic reticulum. Hydroxysteroid 17-Beta Dehydrogenase 2 (n-C18:1CoA), no gene assigned.
- (S)-3-hyroxy-(9Z)-octadecenoyl-CoA <=> h2o + (2E,9Z)-octadecadienoyl-CoA(4-) in the endoplasmic reticulum. Hydroxy-Acyl-CoA Dehydrogenase (n-C18:1CoA), encoded by Ehhadh.
- H+ + l-carnitine + malonyl-coa <=> CoA + Malonylcarnitine in the endoplasmic reticulum. Malonoyl-CoA:L-carnitine O-malonoyltransferase, encoded by Cpt1a or Cpt2.
- CoA + Malonylcarnitine => H+ + l-carnitine + malonyl coa c24h33n7o19p3s in the mitochondrion. Malonoyl-CoA:L-carnitine O-malonoyltransferase, encoded by Crat or Cpt2.
- H+ + malonyl coa c24h33n7o19p3s => acetyl-coa + co2 in the mitochondrion. Malonyl-CoA Decarboxylase, mitochondrial (EC 4.1.1.9), encoded by Mlycd.
- CoA + Malonylcarnitine => H+ + l-carnitine + malonyl coa c24h33n7o19p3s in the peroxisome. Malonoyl-CoA:L-carnitine O-malonoyltransferase, encoded by Crat or Crot.
- l-carnitine + 4,8 dimethylnonanoyl-coa <=> CoA + 4,8 dimethylnonanoyl carnitine in the peroxisome. carnitine dimethyl nonanoyl transferase, revsible, peroxisomal, encoded by Crat or Crot.
- l-carnitine + propanoyl-coa <=> CoA + propionyl-carnitine in the peroxisome. carnitine O-aceyltransferase, peroxisomal, encoded by Crat.
- H+ + malonyl coa c24h33n7o19p3s => acetyl-coa + co2 in the peroxisome. Malonyl-CoA Decarboxylase peroxisomal (EC 4.1.1.9), encoded by Mlycd.
- h2o + glutaryl coenzyme a => CoA + H+ + glutarate in the mitochondrion. mitochondrial acyl-CoA thioesterase (C18:4), encoded by Acot9 or Acot13 or Them4.
- h2o + trans-2,3-dehydropristanoyl coenzyme a <=> 3(r)-hydroxy-pristanoyl-coa in the peroxisome. 3-hydroxyacyl-CoA dehydratase (pristanoyl-CoA), encoded by Hsd17b4 or Ehhadh.
- NAD+ + 3(r)-hydroxy-pristanoyl-coa => H+ + NADH + 3-ketopristanoyl-coa in the peroxisome. 3-hydroxyacyl-CoA dehydrogenase (pristanoyl-CoA), encoded by Hsd17b4 or Ehhadh.
- CoA + 3-ketopristanoyl-coa => propanoyl-coa + 4,8,12-Trimethyltridecanoyl-CoA in the peroxisome. propanoyl-CoA C-acyltransferase (pristanoyl-CoA), encoded by Scp2 or Scp2d1.
- CoA + 3-oxo-(2s,6r,10r)-trimethyl-hendecanoyl-coa <=> 4,8 dimethylnonanoyl-coa + propanoyl-coa in the peroxisome. Propionyl Coenzyme A C2-Trimethyltridecanoyltransferase, encoded by Scp2.
- 4,8,12-Trimethyltridecanoyl-CoA <=> (4s,8r,12r)-trimethyl tridecanoyl-coa in the peroxisome. alpha-Methylacyl-CoA racemase (trimethyltridecanoyl-CoA), encoded by LOC100758278.
- o2 + (4s,8r,12r)-trimethyl tridecanoyl-coa => hydrogen peroxide + (4r,8r,12r)-trimethyl-2e-tridecenoyl coenzyme a in the peroxisome. acyl-CoA oxidase (trimethyltridecanoyl-CoA), encoded by Acox3.
- h2o + (4r,8r,12r)-trimethyl-2e-tridecenoyl coenzyme a <=> 3(r)-hydroxy-(4r,8r,12r)-trimethyl-tridecanoyl coenzyme a in the peroxisome. 3-hydroxyacyl-CoA dehydratase (trimethyltridecanoyl-CoA), encoded by Hsd17b4 or Ehhadh.
- NAD+ + 3(r)-hydroxy-(4r,8r,12r)-trimethyl-tridecanoyl coenzyme a => H+ + NADH + 3-oxo-(4r,8r,12r)-trimethyl-tridecanoyl coenzyme a in the peroxisome. 3-hydroxyacyl-CoA dehydrogenase (trimethyltridecanoyl-CoA), encoded by Hsd17b4 or Ehhadh.
- CoA + 3-oxo-(4r,8r,12r)-trimethyl-tridecanoyl coenzyme a => acetyl-coa + (2r,6r,10r)-trimethyl-hendecanoyl coenzyme a in the peroxisome. acetyl-CoA C-acyltransferase (trimethyltridecanoyl-CoA), encoded by LOC100754813 or LOC100753943.
- (2r,6r,10r)-trimethyl-hendecanoyl coenzyme a <=> (2s,6r,10r)-trimethyl-hendecanoyl coenzyme a in the peroxisome. alpha-Methylacyl-CoA racemase (trimethyl-tridecanoyl-CoA), encoded by LOC100758278.
- o2 + (2s,6r,10r)-trimethyl-hendecanoyl coenzyme a => hydrogen peroxide + (2s,6r,10r)-trimethyl-(2e)-hendecenoyl-coa in the peroxisome. acyl-CoA oxidase (trimethyl-tridecanoyl-CoA), encoded by Acox3.
- h2o + (2s,6r,10r)-trimethyl-(2e)-hendecenoyl-coa <=> 3(r)-hydroxy-(2s,6r,10)-trimethyl-hendecanoyl-coa in the peroxisome. 3-hydroxyacyl-CoA dehydratase (trimethyl-tridecanoyl-CoA), encoded by Hsd17b4 or Ehhadh.
- NAD+ + 3(r)-hydroxy-(2s,6r,10)-trimethyl-hendecanoyl-coa => H+ + NADH + 3-oxo-(2s,6r,10r)-trimethyl-hendecanoyl-coa in the peroxisome. 3-hydroxyacyl-CoA dehydrogenase (trimethyl-tridecanoyl-CoA), encoded by Hsd17b4 or Ehhadh.
- CoA + 3-oxo-(2s,6r,10r)-trimethyl-hendecanoyl-coa => 4,8 dimethylnonanoyl-coa + propanoyl-coa in the peroxisome. propanoyl-CoA C-acyltransferase (trimethyltridecanoyl-CoA), encoded by Scp2 or Scp2d1.
- NAD+ + 3(r)-hydroxy-(2s,6r,10)-trimethyl-hendecanoyl coenzyme a <=> H+ + NADH + 3-oxo-(2s,6r,10r)-trimethyl-hendecanoyl-coa in the peroxisome. 3-Hydroxyacyl Coenzyme A Dehydrogenase, encoded by Hsd17b4 or Ehhadh.
- (2s,6r,10r)-trimethyl-hendecanoyl coenzyme a <=> (2r,6r,10r)-trimethyl-hendecanoyl coenzyme a in the peroxisome. Alpha-Methylacyl Coenzyme A Racemase, encoded by LOC100758278.
- o2 + (2s,6r,10r)-trimethyl-hendecanoyl coenzyme a => hydrogen peroxide + (2s,6r,10r)-trimethyl-2e-hendecenoyl coenzyme a in the peroxisome. Acyl Coenzyme A Oxidase, encoded by Acox3 or Acox1.
- h2o + (2s,6r,10r)-trimethyl-2e-hendecenoyl coenzyme a <=> 3(r)-hydroxy-(2s,6r,10)-trimethyl-hendecanoyl coenzyme a in the peroxisome. Enoyl Coenzyme A Hydratase, encoded by Ehhadh.
- NAD+ + 3(r)-hydroxy-pristanoyl-coa <=> H+ + NADH + 3-oxopristanoyl coenzyme a in the peroxisome. 3-Hydroxyacyl Coenzyme A Dehydrogenase, encoded by Hsd17b4 or Ehhadh.
- CoA + 3-oxopristanoyl coenzyme a => propanoyl-coa + 4,8,12-Trimethyltridecanoyl-CoA in the peroxisome. 4, 8, 12-Trimethyltridecanoyl Coenzyme A:Propanoyl Coenzyme A C2-4, 8, 12-Trimethyltridecanoyltransferase, encoded by LOC100754813 or Myo5b.
- o2 + cis,cis-palmito-7,10-dienoyl coenzyme a => hydrogen peroxide + trans,cis,cis-2,7,10-hexadecatrienoyl-coa in the peroxisome. acyl-CoA oxidase (n-6,C16:2), encoded by Acox1.
- h2o + trans,cis,cis-2,7,10-hexadecatrienoyl-coa <=> (3S)-3-Hydroxy-cis,cis-palmito-7,10-dienoyl-CoA in the peroxisome. 3-hydroxyacyl-CoA dehydratase (n-6,C16:2), encoded by Hsd17b4 or Ehhadh.
- NAD+ + (3S)-3-Hydroxy-cis,cis-palmito-7,10-dienoyl-CoA => H+ + NADH + 3-oxo-(7Z,10Z)-hexadecadienoyl-CoA in the peroxisome. 3-hydroxyacyl-CoA dehydrogenase (n-6,C16:2), encoded by Hsd17b4 or Ehhadh.
- CoA + 3-oxo-(7Z,10Z)-hexadecadienoyl-CoA => acetyl-coa + cis,cis-myristo-5,8-dienoyl coenzyme a in the peroxisome. acetyl-CoA C-acyltransferase (n-6,C16:2), encoded by LOC100754813 or LOC100753943.
- o2 + linoleic coenzyme a => hydrogen peroxide + trans,cis,cis-2,9,12-octadecatrienoyl coenzyme a in the peroxisome. acyl-CoA oxidase (n-6,C18:2), encoded by Acox1.
- h2o + trans,cis,cis-2,9,12-octadecatrienoyl coenzyme a <=> (3S)-3-Hydroxylinoleoyl-CoA in the peroxisome. 3-hydroxyacyl-CoA dehydratase (n-6,C18:2), encoded by Hsd17b4 or Ehhadh.
- NAD+ + (3S)-3-Hydroxylinoleoyl-CoA => H+ + NADH + 3-oxolinoleoyl-coa; 3-oxo-(9z,12z)-9,12-octadecadienoyl coa in the peroxisome. 3-hydroxyacyl-CoA dehydrogenase (n-6,C18:2), encoded by Hsd17b4 or Ehhadh.
- CoA + 3-oxolinoleoyl-coa; 3-oxo-(9z,12z)-9,12-octadecadienoyl coa => acetyl-coa + cis,cis-palmito-7,10-dienoyl coenzyme a in the peroxisome. acetyl-CoA C-acyltransferase (n-6,C18:2), encoded by LOC100754813 or LOC100753943.
- h2o + decanoyl-coa (n-c10:0coa) => H+ + CoA + decanoate (n-c10:0) in the cytosol. acyl-CoA thioesterase (C10:0), encoded by Acot7 or Acot13 or Them4.
- atp c10h12n5o13p3 + CoA + decanoate (n-c10:0) => amp c10h12n5o7p + diphosphate + decanoyl-coa (n-c10:0coa) in the cytosol. fatty-acid--CoA ligase (n-C10:0), encoded by Acsl1 or Acsl3.
- h2o + linoleic coenzyme a => H+ + CoA + Linoleic Acid in the peroxisome. peroxisomal acyl-CoA thioesterase (C18:13), encoded by Them5 or LOC100773433.
- CoA + atp c10h12n5o13p3 + Linoleic Acid => diphosphate + amp c10h12n5o7p + linoleic coenzyme a in the peroxisome. fatty-acid--CoA ligase (n-C18:21), encoded by Acsl1 or Acsl3 or Acsl4 or Acsl5 or Acsl6 or Acsbg1 or Acsbg2 or LOC100773414.
- h2o + (9Z,12Z,15Z-Octadecatrienoyl) coenzyme A => H+ + CoA + alpha-linolenate in the peroxisome. peroxisomal acyl-CoA thioesterase (C18:32), encoded by Them5 or LOC100773433.
- CoA + atp c10h12n5o13p3 + alpha-linolenate => diphosphate + amp c10h12n5o7p + (9Z,12Z,15Z-Octadecatrienoyl) coenzyme A in the peroxisome. fatty-acid--CoA ligase (n-C18:32), encoded by Acsl1 or Acsl3 or Acsl4 or Acsl5 or Acsl6 or Acsbg1 or Acsbg2 or LOC100773414.
- h2o + dihomo-gamma-linolenyl coenzyme a => H+ + CoA + dihomo-gamma-linolenic acid (n-6) in the peroxisome. peroxisomal acyl-CoA thioesterase (C20:31), encoded by Them5 or LOC100773433.
- CoA + atp c10h12n5o13p3 + dihomo-gamma-linolenic acid (n-6) => diphosphate + amp c10h12n5o7p + dihomo-gamma-linolenyl coenzyme a in the peroxisome. fatty-acid--CoA ligase (n-C20:3), encoded by Acsl1 or Acsl3 or Acsl4 or Acsl5 or Acsl6 or Acsbg2 or LOC100773414.
- h2o + octenoyl coenzyme a => H+ + CoA + octanoate (n-c8:0) in the cytosol. acyl-CoA thioesterase (C8:0), encoded by Acot7 or Acot13.
- atp c10h12n5o13p3 + CoA + octanoate (n-c8:0) => amp c10h12n5o7p + diphosphate + octenoyl coenzyme a in the cytosol. fatty-acid--CoA ligase (octanoate), encoded by LOC100767739 or LOC100767354 or Acsm3 or Acsf2.
- pristanoyl-coa; 2,6,10,14-tetramethylpentadecanoyl-coa <=> (2s)-pristanoyl coenzyme a in the peroxisome. alpha-Methylacyl-CoA racemase (pristanoyl-CoA), encoded by LOC100758278.
- (2s)-pristanoyl coenzyme a <=> (2r)-pristanoyl coenzyme a in the peroxisome. Alpha-Methylacyl Coenzyme A Racemase, encoded by LOC100758278.
- (2r)-pristanoyl coenzyme a <=> pristanoyl-coa; 2,6,10,14-tetramethylpentadecanoyl-coa in the peroxisome. Alpha-Methylacyl Coenzyme A Racemase, encoded by LOC100758278.
- o2 + (2s)-pristanoyl coenzyme a => hydrogen peroxide + trans-2,3-dehydropristanoyl coenzyme a in the peroxisome. acyl-CoA oxidase (pristanoyl-CoA), encoded by Acox3 or Acox1.
- FADH2 + electron transfer flavoprotein oxidized => FAD + electron transfer flavoprotein reduced in the mitochondrion. electron transfer flavoprotein, encoded by Etfa and Etfb.
- ubiquinone-10 + electron transfer flavoprotein reduced => ubiquinol-10 + electron transfer flavoprotein oxidized in the mitochondrion. Electron transfer flavoprotein-ubiquinone oxidoreductase, encoded by Etfdh.
- atp c10h12n5o13p3 + CoA + dodecanoate (n-c12:0) => amp c10h12n5o7p + diphosphate + dodecanoyl-coa (n-c12:0coa) in the cytosol. fatty-acid--CoA ligase (n-C12:0), encoded by Acsl1 or Acsl3.
- h2o + dodecanoyl-coa (n-c12:0coa) => H+ + CoA + dodecanoate (n-c12:0) in the cytosol. acyl-CoA thioesterase (C12:0), encoded by Acot7 or Acot11 or Acot13 or LOC100773433.
- atp c10h12n5o13p3 + CoA + Linoleic Acid => amp c10h12n5o7p + diphosphate + linoleic coenzyme a in the cytosol. fatty-acid--CoA ligase (EC 6.2.1.3), encoded by Acsl1 or Acsl3 or Acsbg1 or Acsl4 or Acsl6 or LOC100772169 or Acsbg2 or Acsl5 or LOC100773414 or Slc27a3.
- h2o + linoleic coenzyme a => H+ + CoA + Linoleic Acid in the cytosol. acyl-CoA thioesterase (C18:13), encoded by Acot7 or Acot11 or Acot13 or LOC100773433.
- H+ + o2 + NADPH + linoleic coenzyme a => 2 h2o + NADP+ + gamma-linolenoyl-coa in the cytosol. Linoleoyl Coenzyme A, Ferrocytochrome B5:Oxygen Oxidoreductase (6, 7 Cis-Dehydrogenating), encoded by Fads2 or Fads1 or Fads3.
- h2o + gamma-linolenoyl-coa => H+ + CoA + gamma-linolenic acid in the cytosol. acyl-CoA thioesterase (C18:31), encoded by Acot7 or Acot11 or Acot13 or LOC100773433.
- atp c10h12n5o13p3 + CoA + gamma-linolenic acid => amp c10h12n5o7p + diphosphate + gamma-linolenoyl-coa in the cytosol. fatty-acid--CoA ligase, encoded by Acsl1 or Acsl3 or Acsbg1 or Acsl4 or Acsl6 or LOC100772169 or Acsbg2 or Acsl5 or LOC100773414 or Slc27a3.
- atp c10h12n5o13p3 + CoA + dihomo-gamma-linolenic acid (n-6) => amp c10h12n5o7p + diphosphate + dihomo-gamma-linolenyl coenzyme a in the cytosol. fatty-acid--CoA ligase, encoded by Acsl1 or Acsl3 or Acsl4 or Acsl5 or Acsl6 or Acsbg2 or LOC100773414.
- h2o + dihomo-gamma-linolenyl coenzyme a => H+ + CoA + dihomo-gamma-linolenic acid (n-6) in the cytosol. acyl-CoA thioesterase (C20:31), encoded by Acot7 or Acot11 or Acot13 or LOC100773433.
- H+ + o2 + NADPH + dihomo-gamma-linolenyl coenzyme a => 2 h2o + NADP+ + c20:4-coa in the cytosol. HMR 2380, encoded by Fads2 or Fads1 or Fads3.
- h2o + c20:4-coa => H+ + CoA + arachidonic acid in the cytosol. acyl-CoA thioesterase (C20:4), encoded by Acot7 or Acot11 or Acot13 or LOC100773433.
- atp c10h12n5o13p3 + CoA + arachidonic acid => amp c10h12n5o7p + diphosphate + c20:4-coa in the cytosol. fatty-acid--CoA ligase (EC 6.2.1.15), encoded by Acsl1 or Acsl5 or Acsl6.
- atp c10h12n5o13p3 + CoA + docosa-4,7,10,13,16-pentaenoic acid (n-6) => amp c10h12n5o7p + diphosphate + docosa-4,7,10,13,16-pentaenoyl coenzyme a in the cytosol. fatty-acid--CoA ligase, encoded by Acsl1 or Acsl3 or Slc27a2 or Slc27a2 or Acsl4 or Acsl6 or LOC100772169 or Acsbg2 or Acsl5 or LOC100773414.
- h2o + docosa-4,7,10,13,16-pentaenoyl coenzyme a => H+ + CoA + docosa-4,7,10,13,16-pentaenoic acid (n-6) in the cytosol. Palmitoyl Coenzyme A Hydrolase, encoded by LOC100753222 or LOC100753824 or Acot7 or Baat or LOC100756541 or Them5 or Them4 or LOC100772859 or LOC100773433 or LOC118238884.
- atp c10h12n5o13p3 + CoA + cervonic acid, c22:6 n-3 => amp c10h12n5o7p + diphosphate + cervonyl coenzyme a in the cytosol. fatty-acid--CoA ligase, encoded by Acsl3 or Acsl1.
- h2o + cervonyl coenzyme a => H+ + CoA + cervonic acid, c22:6 n-3 in the cytosol. acyl-coenzyme A thioesterase (n-C22:6CoA), encoded by Acot7 or Acot11 or Acot13 or LOC100773433.
- atp c10h12n5o13p3 + CoA + tetracosatetraenoic acid n-6 => amp c10h12n5o7p + diphosphate + tetracosatetraenoyl coenzyme a in the cytosol. fatty-acid--CoA ligase, encoded by Slc27a1 or Slc27a2 or Slc27a3 or Slc27a4 or Slc27a5 or Slc27a6.
- h2o + tetracosatetraenoyl coenzyme a => H+ + CoA + tetracosatetraenoic acid n-6 in the cytosol. Palmitoyl Coenzyme A Hydrolase, encoded by LOC100753222 or LOC100753824 or Acot7 or Baat or LOC100756541 or Them5 or Them4 or LOC100772859 or LOC100773433 or LOC118238884.
- atp c10h12n5o13p3 + CoA + tetracosapentaenoic acid, n-6 => amp c10h12n5o7p + diphosphate + tetracosapentaenoyl coenzyme a, n-6 in the cytosol. fatty-acid--CoA ligase, encoded by Slc27a1 or Slc27a2 or Slc27a3 or Slc27a4 or Slc27a5 or Slc27a6.
- h2o + tetracosapentaenoyl coenzyme a, n-6 => H+ + CoA + tetracosapentaenoic acid, n-6 in the cytosol. Palmitoyl Coenzyme A Hydrolase, encoded by LOC100753222 or LOC100753824 or Acot7 or Baat or LOC100756541 or Them5 or Them4 or LOC100772859 or LOC100773433 or LOC118238884.
- atp c10h12n5o13p3 + CoA + tetracosapentaenoic acid, n-3 => amp c10h12n5o7p + diphosphate + tetracosapentaenoyl coenzyme a, n-3 in the cytosol. fatty-acid--CoA ligase, encoded by Slc27a1 or Slc27a2 or Slc27a3 or Slc27a4 or Slc27a5 or Slc27a6.
- h2o + tetracosapentaenoyl coenzyme a, n-3 => H+ + CoA + tetracosapentaenoic acid, n-3 in the cytosol. Palmitoyl Coenzyme A Hydrolase, encoded by LOC100753222 or LOC100753824 or Acot7 or Baat or LOC100756541 or Them5 or Them4 or LOC100772859 or LOC100773433 or LOC118238884.
- atp c10h12n5o13p3 + CoA + tetracosahexaenoic acid, n-3 => amp c10h12n5o7p + diphosphate + tetracosahexaenoyl coenzyme a in the cytosol. fatty-acid--CoA ligase, encoded by Slc27a1 or Slc27a2 or Slc27a3 or Slc27a4 or Slc27a5 or Slc27a6.
- h2o + tetracosahexaenoyl coenzyme a => H+ + CoA + tetracosahexaenoic acid, n-3 in the cytosol. Palmitoyl Coenzyme A Hydrolase, encoded by LOC100753222 or LOC100753824 or Acot7 or Baat or LOC100756541 or Them5 or Them4 or LOC100772859 or LOC100773433 or LOC118238884.
- atp c10h12n5o13p3 + CoA + 10z-heptadecenoic acid <=> amp c10h12n5o7p + diphosphate + 10z-heptadecenoyl coenzyme a in the cytosol. Long-Chain-Fatty-Acid Coenzyme A Ligase, encoded by Acsl4 or Acsbg1 or Acsl3 or Acsbg2 or Slc27a2 or Acsl1 or Acsl6 or Acsl5.
- h2o + 10z-heptadecenoyl coenzyme a => H+ + CoA + 10z-heptadecenoic acid in the cytosol. Palmitoyl Coenzyme A Hydrolase, encoded by LOC100753222 or LOC100753824 or Acot7 or Baat or LOC100756541 or Them5 or Them4 or LOC100772859 or LOC100773433 or LOC118238884.
- atp c10h12n5o13p3 + CoA + 9z-heptadecenoic acid <=> amp c10h12n5o7p + diphosphate + 9z-heptadecenoyl coenzyme a in the cytosol. Long-Chain-Fatty-Acid Coenzyme A Ligase, encoded by Acsl4 or Acsbg1 or Acsl3 or Acsbg2 or Slc27a2 or Acsl1 or Acsl6 or Acsl5.
- h2o + 9z-heptadecenoyl coenzyme a => H+ + CoA + 9z-heptadecenoic acid in the cytosol. Palmitoyl Coenzyme A Hydrolase, encoded by LOC100753222 or LOC100753824 or Acot7 or Baat or LOC100756541 or Them5 or Them4 or LOC100772859 or LOC100773433 or LOC118238884.
- atp c10h12n5o13p3 + CoA + tricosanoic acid <=> amp c10h12n5o7p + diphosphate + tricosanoyl coenzyme a in the cytosol. Long-Chain-Fatty-Acid Coenzyme A Ligase, encoded by Acsl4 or Acsbg1 or Acsl3 or Acsbg2 or Slc27a2 or Acsl1 or Acsl6 or Acsl5.
- h2o + tricosanoyl coenzyme a => H+ + CoA + tricosanoic acid in the cytosol. Palmitoyl Coenzyme A Hydrolase, encoded by LOC100753222 or LOC100753824 or Acot7 or Baat or LOC100756541 or Them5 or Them4 or LOC100772859 or LOC100773433 or LOC118238884.
- atp c10h12n5o13p3 + CoA + 11z,14z-eicosadienoic acid <=> amp c10h12n5o7p + diphosphate + cis,cis-11,14-eicosadienoyl-coa in the cytosol. Long-Chain-Fatty-Acid Coenzyme A Ligase, encoded by Acsl4 or Acsbg1 or Acsl3 or Acsbg2 or Slc27a2 or Acsl1 or Acsl6 or Acsl5.
- h2o + cis,cis-11,14-eicosadienoyl-coa => H+ + CoA + 11z,14z-eicosadienoic acid in the cytosol. Palmitoyl Coenzyme A Hydrolase, encoded by LOC100753222 or LOC100753824 or Acot7 or Baat or LOC100756541 or Them5 or Them4 or LOC100772859 or LOC100773433 or LOC118238884.